One subsystem of Model Exported from COBRA Toolbox (Omid-SH/QFCA_metabolic-network), a genome-scale metabolic model of an organism or community that the file does not name: 16 reactions.
The model file names no subsystems; reactions are grouped by the subsystem or pathway that their identifiers have in BiGG, VMH, KEGG or MetaCyc, so a group may be only a fragment of its pathway.

1. 4-(2-Aminoethyl)-1,2-benzenediol:oxygen oxidoreductase(deaminating)(flavin-containing), EC 1.4.3.21, 1.4.3.4, 1.4.9.2
   H2O + Dopamine + O2 → 3,4-Dihydroxyphenylacetaldehyde + Hydrogen peroxide + Ammonium  (periplasm)

2. Allantoinase, EC 3.5.2.5
   H2O + Allantoin → H+ + Allantoate  (cytosol)

3. CBMKr_f, EC 2.7.2.2
   ATP C10H12N5O13P3 + CO2 + Ammonium → ADP C10H12N5O10P2 + 2 H+ + Carbamoyl phosphate  (cytosol)

4. CBMKr_f, EC 2.7.2.2
   ADP C10H12N5O10P2 + 2 H+ + Carbamoyl phosphate → ATP C10H12N5O13P3 + CO2 + Ammonium  (cytosol)

5. Cyanate aminohydrolase, EC 4.2.1.104
   3 H+ + Bicarbonate + Cyanate → 2 CO2 + Ammonium  (cytosol)

6. NADH:flavorubredoxin oxidoreductase, EC 1.7.1.14
   H+ + NADH + 2 Nitric oxide → H2O + NAD+ + Nitrous oxide  (cytosol)

7. Nitrate reductase (Ubiquinol-8)
   Ubiquinol-8 [cytosol] + Nitrate [periplasm] → H2O [periplasm] + Ubiquinone-8 [cytosol] + Nitrite [periplasm]

8. Nitrite Reductase (Ubiquinole-8, periplasm)
   2 H+ [periplasm] + 3 Ubiquinol-8 [cytosol] + Nitrite [periplasm] → 2 H2O [periplasm] + Ammonium [periplasm] + 3 Ubiquinone-8 [cytosol]

9. Nitrite Reductase (Menaquinole-8, periplasm)
   2 H+ [periplasm] + 3 Menaquinol 8 [cytosol] + Nitrite [periplasm] → 2 H2O [periplasm] + Ammonium [periplasm] + 3 Menaquinone 8 [cytosol]

10. Nitrate reductase (Menaquinol-8) (periplasm), EC 1.7.99.4
   Menaquinol 8 [cytosol] + Nitrate [periplasm] → H2O [periplasm] + Menaquinone 8 [cytosol] + Nitrite [periplasm]

11. Nitric oxide dioxygenase, EC 1.14.12.17
   NADH + 2 O2 + 2 Nitric oxide → H+ + NAD+ + 2 Nitrate  (cytosol)

12. Nitric oxide dioxygenase, EC 1.14.12.17
   NADPH + 2 O2 + 2 Nitric oxide → H+ + NADP+ + 2 Nitrate  (cytosol)

13. Oxamate transcarbamoylase, EC 2.1.3.5
   Phosphate + Oxalureate → Carbamoyl phosphate + Oxamate  (cytosol)

14. Phenethylamine oxidase, EC 1.4.3.21, 1.4.3.22, 1.4.3.4
   H2O + O2 + Phenethylamine → Hydrogen peroxide + Ammonium + Phenylacetaldehyde  (periplasm)

15. Tyramine:oxygen oxidoreductase(deaminating)(flavin-containing) (periplasm), EC 1.4.3.21, 1.4.3.22, 1.4.3.4
   H2O + O2 + Tyramine → Hydrogen peroxide + Ammonium + 4-Hydroxyphenylacetaldehyde  (periplasm)

16. Ureidoglycolate hydrolase, EC 3.5.1.116, 3.5.3.19
   H2O + 2 H+ + (-)-Ureidoglycolate → CO2 + 2 Ammonium + Glyoxylate  (cytosol)

Subsystem: Nitrogen metabolism